G_Biosynthesis of unsaturated fatty acids in an organism or community that the file does not name
Subsystem of nies144 (asaldivar93/haematococcus_lacustris), a genome-scale metabolic model of an organism or community that the file does not name. It holds 3 reactions and 2 genes.

1. 3-oxoacyl-CoA synthase (18:0), EC 2.3.1.199
   Malonyl-CoA + Palmitoyl-CoA (n-C16:0CoA) → 3-Oxooctadecanoyl-CoA + CO2 + Coenzyme A  (cytoplasm)
   Genes: GFH26042.1 or GFH26042.1

2. 3-hydroxyacyl-CoA dehydratase (18:1(2E)), EC 4.2.1.134, 4.2.1.17
   3-Hydroxyoctadecanoyl-CoA → H2O + (2E)-Octadecenoyl-CoA  (cytoplasm)

3. Linoleoyl-CoA, hydrogen-donor:oxygen oxidoreductase
   H+ + linoleic coenzyme A + Nicotinamide adenine dinucleotide - reduced + O2 → 2 H2O + gamma-linolenoyl-CoA + Nicotinamide adenine dinucleotide  (cytoplasm)
   Genes: GFH14871.1